Microbial metabolism in diverse environments - Elizabethkingia sp. M8 (part 1 of 2)
KEGG pathway eliz01120
Organism: Elizabethkingia sp. M8 (Prokaryotes > Bacteria > Bacteroidota > Elizabethkingia)
The steps and any description are KEGG's general ones. This genome's genes are matched to them by orthology.
Class: Pathway map

Pentose phosphate pathway (Pentose phosphate cycle) (module M00004, complete in this genome):
(1) beta-D-Glucose 6-phosphate <=> D-Glucono-1,5-lactone 6-phosphate. beta-D-Glucose 6-phosphate + NADP+ <=> D-Glucono-1,5-lactone 6-phosphate + NADPH + H+ (R02736, EC 1.1.1.363, 1.1.1.49). Catalysed by glucose-6-phosphate 1-dehydrogenase: JCR23_02565. Alternatively: beta-D-Glucose 6-phosphate + NAD+ <=> D-Glucono-1,5-lactone 6-phosphate + NADH + H+ (R10907, EC 1.1.1.363). Catalysed by glucose-6-phosphate 1-dehydrogenase: JCR23_02565.
(2) D-Glucono-1,5-lactone 6-phosphate <=> 6-Phospho-D-gluconate. D-Glucono-1,5-lactone 6-phosphate + H2O <=> 6-Phospho-D-gluconate (R02035, EC 3.1.1.31). Catalysed by 6-phosphogluconolactonase: pgl (JCR23_02570); 6-phosphogluconolactonase: JCR23_02285, JCR23_04485.
(3) 6-Phospho-D-gluconate <=> D-Ribulose 5-phosphate. 6-Phospho-D-gluconate + NADP+ <=> D-Ribulose 5-phosphate + CO2 + NADPH + H+ (R01528, EC 1.1.1.44). Catalysed by 6-phosphogluconate dehydrogenase: gndA (JCR23_02560). Alternatively: 6-Phospho-D-gluconate + NAD+ <=> D-Ribulose 5-phosphate + CO2 + NADH + H+ (R10221, EC 1.1.1.343). Catalysed by 6-phosphogluconate dehydrogenase: gndA.
(4) D-Ribulose 5-phosphate <=> D-Xylulose 5-phosphate (R01529, EC 5.1.3.1). Catalysed by ribulose-phosphate 3-epimerase: JCR23_00355.
(5) From the product of step 3: D-Ribulose 5-phosphate <=> D-Ribose 5-phosphate. D-Ribose 5-phosphate <=> D-Ribulose 5-phosphate (R01056, EC 5.3.1.6). Catalysed by ribose 5-phosphate isomerase B: rpiB (JCR23_10330).
(6) D-Ribose 5-phosphate + D-Xylulose 5-phosphate <=> Sedoheptulose 7-phosphate + D-Glyceraldehyde 3-phosphate. Sedoheptulose 7-phosphate + D-Glyceraldehyde 3-phosphate <=> D-Ribose 5-phosphate + D-Xylulose 5-phosphate (R01641, EC 2.2.1.1). Catalysed by transketolase: JCR23_07030, JCR23_07035.
(7) Sedoheptulose 7-phosphate + D-Glyceraldehyde 3-phosphate <=> D-Erythrose 4-phosphate + D-Fructose 6-phosphate (R08575, EC 2.2.1.2). Catalysed by transaldolase: fsa (JCR23_19155).
(8) D-Erythrose 4-phosphate + D-Xylulose 5-phosphate <=> D-Fructose 6-phosphate + D-Glyceraldehyde 3-phosphate. D-Fructose 6-phosphate + D-Glyceraldehyde 3-phosphate <=> D-Erythrose 4-phosphate + D-Xylulose 5-phosphate (R01067, EC 2.2.1.1). Catalysed by transketolase: JCR23_07030, JCR23_07035.
(9) D-Fructose 6-phosphate <=> alpha-D-Glucose 6-phosphate. alpha-D-Glucose 6-phosphate <=> D-Fructose 6-phosphate (R13199, EC 5.3.1.9). Catalysed by glucose-6-phosphate isomerase: pgi (JCR23_11425).
(10) alpha-D-Glucose 6-phosphate <=> beta-D-Glucose 6-phosphate (R02739, EC 5.3.1.9). Catalysed by glucose-6-phosphate isomerase: pgi.

CAM (Crassulacean acid metabolism), dark (module M00168, complete in this genome):
(1) Phosphoenolpyruvate + CO2 <=> Oxaloacetate. Orthophosphate + Oxaloacetate <=> H2O + Phosphoenolpyruvate + CO2 (R00345, EC 4.1.1.31). Catalysed by phosphoenolpyruvate carboxylase: JCR23_18045.
(2) Oxaloacetate <=> (S)-Malate. (S)-Malate + NAD+ <=> Oxaloacetate + NADH + H+ (R00342, EC 1.1.1.37). Catalysed by malate dehydrogenase: JCR23_15615.

Reductive pentose phosphate cycle (Calvin cycle) (module M00165, partly present):
(1) CO2 + D-Ribulose 1,5-bisphosphate <=> 3-Phospho-D-glycerate. Reaction R00024. No gene is listed for this step.
(2) 3-Phospho-D-glycerate <=> 3-Phospho-D-glyceroyl phosphate. ATP + 3-Phospho-D-glycerate <=> ADP + 3-Phospho-D-glyceroyl phosphate (R01512, EC 2.7.2.3). Catalysed by phosphoglycerate kinase: JCR23_10325.
(3) 3-Phospho-D-glyceroyl phosphate <=> D-Glyceraldehyde 3-phosphate. D-Glyceraldehyde 3-phosphate + Orthophosphate + NAD+ <=> 3-Phospho-D-glyceroyl phosphate + NADH + H+ (R01061, EC 1.2.1.12). Catalysed by glyceraldehyde 3-phosphate dehydrogenase (phosphorylating): gap (JCR23_15215).
(4) D-Glyceraldehyde 3-phosphate <=> Glycerone phosphate (R01015, EC 5.3.1.1). Catalysed by triosephosphate isomerase (TIM): JCR23_03615.
(5) D-Glyceraldehyde 3-phosphate + Glycerone phosphate <=> D-Fructose 1,6-bisphosphate. D-Fructose 1,6-bisphosphate <=> Glycerone phosphate + D-Glyceraldehyde 3-phosphate (R01068, EC 4.1.2.13). Catalysed by fructose-bisphosphate aldolase, class II: fbaA (JCR23_11055).
(6) D-Fructose 1,6-bisphosphate <=> D-Fructose 6-phosphate. D-Fructose 1,6-bisphosphate + H2O <=> D-Fructose 6-phosphate + Orthophosphate (R00762, EC 3.1.3.11). Catalysed by fructose-1,6-bisphosphatase I: fbp (JCR23_06525).
(7) D-Fructose 6-phosphate + D-Glyceraldehyde 3-phosphate <=> D-Erythrose 4-phosphate + D-Xylulose 5-phosphate. Reaction R01067 (JCR23_07030, JCR23_07035), as in step 8 of module M00004.
(8) D-Erythrose 4-phosphate + Glycerone phosphate <=> Sedoheptulose 1,7-bisphosphate. Sedoheptulose 1,7-bisphosphate <=> Glycerone phosphate + D-Erythrose 4-phosphate (R01829, EC 4.1.2.13). Catalysed by fructose-bisphosphate aldolase, class II: fbaA.
(9) From the product of step 7: D-Erythrose 4-phosphate + D-Fructose 6-phosphate <=> Sedoheptulose 7-phosphate + D-Glyceraldehyde 3-phosphate. Reaction R08575 (fsa), as in step 7 of module M00004.
(10) From the product of step 8: Sedoheptulose 1,7-bisphosphate <=> Sedoheptulose 7-phosphate. Reaction R01845. No gene is listed for this step.
(11) Sedoheptulose 7-phosphate + D-Glyceraldehyde 3-phosphate <=> D-Ribose 5-phosphate + D-Xylulose 5-phosphate. Reaction R01641 (JCR23_07030, JCR23_07035), as in step 6 of module M00004.
(12) D-Ribose 5-phosphate <=> D-Ribulose 5-phosphate. Reaction R01056 (rpiB), as in step 5 of module M00004.
(13) From the product of step 11: D-Xylulose 5-phosphate <=> D-Ribulose 5-phosphate. Reaction R01529 (JCR23_00355), as in step 4 of module M00004.
(14) D-Ribulose 5-phosphate <=> D-Ribulose 1,5-bisphosphate. Reaction R01523. No gene is listed for this step.

Reductive citrate cycle (Arnon-Buchanan cycle) (module M00173, partly present):
(1) Acetyl-CoA <=> Pyruvate. Reaction R01196 or R10866. No gene is listed for this step.
(2) Pyruvate <=> Phosphoenolpyruvate. Reaction R00199 or R00206. No gene is listed for this step.
(3) Phosphoenolpyruvate <=> Oxaloacetate. Reaction R00345 (JCR23_18045), as in step 1 of module M00168.
(4) Oxaloacetate <=> (S)-Malate. Reaction R00342 (JCR23_15615), as in step 2 of module M00168.
(5) (S)-Malate <=> Fumarate. (S)-Malate <=> Fumarate + H2O (R01082, EC 4.2.1.2). Catalysed by fumarate hydratase, class I: JCR23_11320; fumarate hydratase, class II: fumC (JCR23_11305).
(6) Fumarate <=> Succinate. Quinone + Succinate <=> Hydroquinone + Fumarate (R02164, EC 1.3.5.1). Catalysed by succinate dehydrogenase flavoprotein subunit: JCR23_08500, JCR23_16150; succinate dehydrogenase iron-sulfur subunit: JCR23_08490, JCR23_16160; succinate dehydrogenase cytochrome b subunit: JCR23_08505, JCR23_16145.
(7) Succinate <=> Succinyl-CoA. ATP + Succinate + CoA <=> ADP + Orthophosphate + Succinyl-CoA (R00405, EC 6.2.1.5). Catalysed by succinyl-CoA synthetase alpha subunit: sucD (JCR23_05690); succinyl-CoA synthetase beta subunit: sucC (JCR23_15015).
(8) Succinyl-CoA <=> 2-Oxoglutarate. Reaction R01197. No gene is listed for this step.
(9) 2-Oxoglutarate <=> Isocitrate. Isocitrate + NADP+ <=> 2-Oxoglutarate + CO2 + NADPH + H+ (R00267, EC 1.1.1.42). Catalysed by isocitrate dehydrogenase: JCR23_02415.
(10) Isocitrate <=> cis-Aconitate. Isocitrate <=> cis-Aconitate + H2O (R01900, EC 4.2.1.3). Catalysed by aconitate hydratase: JCR23_11630, acnA (JCR23_17135).
(11) cis-Aconitate <=> Citrate. Citrate <=> cis-Aconitate + H2O (R01325, EC 4.2.1.3). Catalysed by aconitate hydratase: JCR23_11630, acnA.
(12) Citrate <=> (3S)-Citryl-CoA. Reaction R01322. No gene is listed for this step.
(13) (3S)-Citryl-CoA <=> Oxaloacetate + Acetyl-CoA. Reaction R00354. No gene is listed for this step.

Phenylacetate degradation, phenylaxetate => acetyl-CoA/succinyl-CoA (module M00878, partly present):
(1) Phenylacetic acid <=> Phenylacetyl-CoA. ATP + Phenylacetic acid + CoA <=> AMP + Diphosphate + Phenylacetyl-CoA (R02539, EC 6.2.1.30). Catalysed by phenylacetate-CoA ligase: JCR23_13695.
(2) Phenylacetyl-CoA <=> 2-(1,2-Epoxy-1,2-dihydrophenyl)acetyl-CoA. Phenylacetyl-CoA + Oxygen + NADPH + H+ <=> 2-(1,2-Epoxy-1,2-dihydrophenyl)acetyl-CoA + H2O + NADP+ (R09838, EC 1.14.13.149). Catalysed by ring-1,2-phenylacetyl-CoA epoxidase subunit PaaA: paaA (JCR23_13710); ring-1,2-phenylacetyl-CoA epoxidase subunit PaaB: paaB (JCR23_13715); ring-1,2-phenylacetyl-CoA epoxidase subunit PaaC: paaC (JCR23_13720); ring-1,2-phenylacetyl-CoA epoxidase subunit PaaD: paaJ (JCR23_13730); ring-1,2-phenylacetyl-CoA epoxidase subunit PaaE: JCR23_00200, JCR23_13700.
(3) 2-(1,2-Epoxy-1,2-dihydrophenyl)acetyl-CoA <=> 2-Oxepin-2(3H)-ylideneacetyl-CoA (R09837, EC 5.3.3.18). Catalysed by 2-(1,2-epoxy-1,2-dihydrophenyl)acetyl-CoA isomerase: JCR23_13735.
(4) 2-Oxepin-2(3H)-ylideneacetyl-CoA <=> 3-Oxo-5,6-dehydrosuberyl-CoA semialdehyde. 2-Oxepin-2(3H)-ylideneacetyl-CoA + H2O <=> 3-Oxo-5,6-dehydrosuberyl-CoA semialdehyde (R09836, EC 3.3.2.12). Catalysed by oxepin-CoA hydrolase / 3-oxo-5,6-dehydrosuberyl-CoA semialdehyde dehydrogenase: paaZ (JCR23_13765).
(5) 3-Oxo-5,6-dehydrosuberyl-CoA semialdehyde <=> 3-Oxo-5,6-dehydrosuberyl-CoA. 3-Oxo-5,6-dehydrosuberyl-CoA semialdehyde + NADP+ + H2O <=> 3-Oxo-5,6-dehydrosuberyl-CoA + NADPH + H+ (R09820, EC 1.2.1.91). Catalysed by oxepin-CoA hydrolase / 3-oxo-5,6-dehydrosuberyl-CoA semialdehyde dehydrogenase: paaZ.
(6) 3-Oxo-5,6-dehydrosuberyl-CoA <=> 5-Carboxy-2-pentenoyl-CoA. 3-Oxo-5,6-dehydrosuberyl-CoA + CoA <=> 5-Carboxy-2-pentenoyl-CoA + Acetyl-CoA (R09839, EC 2.3.1.223). Catalysed by 2-(1,2-epoxy-1,2-dihydrophenyl)acetyl-CoA isomerase: JCR23_13735.
(7) 5-Carboxy-2-pentenoyl-CoA <=> (3S)-3-Hydroxyadipyl-CoA. Reaction R06942. No gene is listed for this step.
(8) (3S)-3-Hydroxyadipyl-CoA <=> 3-Oxoadipyl-CoA. (3S)-3-Hydroxyadipyl-CoA + NAD+ <=> 3-Oxoadipyl-CoA + NADH + H+ (R06941, EC 1.1.1.157, 1.1.1.35). Catalysed by 3-hydroxyacyl-CoA dehydrogenase: JCR23_16115; 3-hydroxybutyryl-CoA dehydrogenase: JCR23_02705, JCR23_13740.
(9) 3-Oxoadipyl-CoA <=> Succinyl-CoA. Succinyl-CoA + Acetyl-CoA <=> CoA + 3-Oxoadipyl-CoA (R00829, EC 2.3.1.16, 2.3.1.174). Catalysed by acetyl-CoA acyltransferase: JCR23_00170; 3-oxoadipyl-CoA thiolase: pcaF (JCR23_13750).

Galacturonate degradation, bacteria, galacturonate => pyruvate + glyceraldehyde-3P (module M00631, partly present):
(1) D-Galacturonate <=> D-Tagaturonate (R01983, EC 5.3.1.12). Catalysed by glucuronate isomerase: uxaC (JCR23_09085).
(2) D-Tagaturonate <=> D-Altronate. Reaction R02555. No gene is listed for this step.
(3) D-Altronate <=> 2-Dehydro-3-deoxy-D-gluconate. D-Altronate <=> 2-Dehydro-3-deoxy-D-gluconate + H2O (R01540, EC 4.2.1.7). Catalysed by altronate hydrolase: JCR23_12805.
(4) 2-Dehydro-3-deoxy-D-gluconate <=> 2-Dehydro-3-deoxy-6-phospho-D-gluconate. ATP + 2-Dehydro-3-deoxy-D-gluconate <=> ADP + 2-Dehydro-3-deoxy-6-phospho-D-gluconate (R01541, EC 2.7.1.45). Catalysed by 2-dehydro-3-deoxygluconokinase: JCR23_04600, JCR23_09105.
(5) 2-Dehydro-3-deoxy-6-phospho-D-gluconate <=> Pyruvate + D-Glyceraldehyde 3-phosphate. 2-Dehydro-3-deoxy-6-phospho-D-gluconate <=> D-Glyceraldehyde 3-phosphate + Pyruvate (R05605, EC 4.1.2.14). Catalysed by 2-dehydro-3-deoxyphosphogluconate aldolase / (4S)-4-hydroxy-2-oxoglutarate aldolase: JCR23_04595, JCR23_09110.

Assimilatory sulfate reduction, sulfate => H2S (module M00176, partly present):
(1) Sulfate <=> Adenylyl sulfate. ATP + Sulfate <=> Diphosphate + Adenylyl sulfate (R00529, EC 2.7.7.4). Catalysed by sulfate adenylyltransferase subunit 1: JCR23_14925; sulfate adenylyltransferase subunit 2: cysD (JCR23_14920).
(2) Adenylyl sulfate <=> 3'-Phosphoadenylyl sulfate. Reaction R00509. No gene is listed for this step.
(3) 3'-Phosphoadenylyl sulfate <=> Sulfite. Thioredoxin + 3'-Phosphoadenylyl sulfate <=> Thioredoxin disulfide + Sulfite + Adenosine 3',5'-bisphosphate (R02021, EC 1.8.4.8). Catalysed by phosphoadenosine phosphosulfate reductase: JCR23_14915.
(4) Sulfite <=> Hydrogen sulfide. Hydrogen sulfide + 3 NADP+ + 3 H2O <=> Sulfite + 3 NADPH + 3 H+ (R00858, EC 1.8.1.2). Catalysed by sulfite reductase (NADPH) flavoprotein alpha-component: JCR23_12355, JCR23_14945; sulfite reductase (NADPH) hemoprotein beta-component: cysI (JCR23_14950).

Further reactions:
  Acetyl-CoA <=> Malonyl-CoA. ATP + Acetyl-CoA + HCO3- <=> ADP + Orthophosphate + Malonyl-CoA (R00742, EC 6.4.1.2). Catalysed by acetyl-CoA carboxylase, biotin carboxylase subunit: accC (JCR23_08765); acetyl-CoA carboxylase carboxyl transferase subunit alpha: JCR23_08820; acetyl-CoA carboxylase carboxyl transferase subunit beta: accD (JCR23_11050); acetyl-CoA carboxylase biotin carboxyl carrier protein: accB (JCR23_08760).
  (S)-Methylmalonyl-CoA <=> (R)-Methylmalonyl-CoA. (R)-Methylmalonyl-CoA <=> (S)-Methylmalonyl-CoA (R02765, EC 5.1.99.1). Catalysed by methylmalonyl-CoA/ethylmalonyl-CoA epimerase: mce (JCR23_06340).
  (R)-Methylmalonyl-CoA <=> Succinyl-CoA (R00833, EC 5.4.99.2). Catalysed by methylmalonyl-CoA mutase: JCR23_00235, scpA (JCR23_11340).
  (S)-3-Hydroxybutanoyl-CoA <=> Acetoacetyl-CoA. (S)-3-Hydroxybutanoyl-CoA + NAD+ <=> Acetoacetyl-CoA + NADH + H+ (R01975, EC 1.1.1.35). Catalysed by 3-hydroxyacyl-CoA dehydrogenase: JCR23_16115; 3-hydroxyacyl-CoA dehydrogenase: JCR23_00175.
  Acetoacetyl-CoA <=> Acetyl-CoA. 2 Acetyl-CoA <=> CoA + Acetoacetyl-CoA (R00238, EC 2.3.1.16, 2.3.1.9). Catalysed by acetyl-CoA C-acetyltransferase: JCR23_00335, JCR23_16245, JCR23_16260; acetyl-CoA acyltransferase: JCR23_00170.
  (2S)-Ethylmalonyl-CoA <=> (2R)-Ethylmalonyl-CoA (R09979, EC 5.1.99.1). Catalysed by methylmalonyl-CoA/ethylmalonyl-CoA epimerase: mce.
  Oxaloacetate + Acetyl-CoA <=> Citrate. Citrate + CoA <=> Acetyl-CoA + H2O + Oxaloacetate (R00351, EC 2.3.3.1). Catalysed by citrate synthase: JCR23_12550.
  Isocitrate <=> Oxalosuccinate. Isocitrate + NADP+ <=> Oxalosuccinate + NADPH + H+ (R01899, EC 1.1.1.42). Catalysed by isocitrate dehydrogenase: JCR23_02415.
  Oxalosuccinate <=> 2-Oxoglutarate. Oxalosuccinate <=> 2-Oxoglutarate + CO2 (R00268, EC 1.1.1.42). Catalysed by isocitrate dehydrogenase: JCR23_02415.
  2-Oxoglutarate <=> L-Glutamate. L-Glutamate + NADP+ + H2O <=> 2-Oxoglutarate + Ammonia + NADPH + H+ (R00248, EC 1.4.1.13, 1.4.1.4). Catalysed by glutamate dehydrogenase (NADP+): gdhA (JCR23_09585); glutamate synthase (NADPH) large chain: gltB (JCR23_02050); glutamate synthase (NADPH) small chain: JCR23_02045.
  5-Oxopentanoate <=> Glutarate. 5-Oxopentanoate + NAD+ + H2O <=> Glutarate + NADH + H+ (R02401, EC 1.2.1.20). Catalysed by succinate-semialdehyde dehydrogenase / glutarate-semialdehyde dehydrogenase: JCR23_08430.
  Glutaryl-CoA <=> Crotonoyl-CoA. Glutaryl-CoA + Electron-transferring flavoprotein <=> Crotonoyl-CoA + Reduced electron-transferring flavoprotein + CO2 (R02488, EC 1.3.8.6). Catalysed by glutaryl-CoA dehydrogenase: JCR23_00495, JCR23_16310.
  L-2-Aminoadipate 6-semialdehyde <=> L-2-Aminoadipate (R13037). Catalysed by L-aminoadipate-semialdehyde dehydrogenase: JCR23_18555.
  Glycine <=> L-Serine. 5,10-Methylenetetrahydrofolate + Glycine + H2O <=> Tetrahydrofolate + L-Serine (R00945, EC 2.1.2.1). Catalysed by glycine hydroxymethyltransferase: JCR23_14520.
  2-Phospho-D-glycerate <=> Phosphoenolpyruvate. 2-Phospho-D-glycerate <=> Phosphoenolpyruvate + H2O (R00658, EC 4.2.1.11). Catalysed by enolase 1/2/3: eno (JCR23_12545).
  Coenzyme M 7-mercaptoheptanoylthreonine-phosphate heterodisulfide <=> Coenzyme B + Coenzyme M. Coenzyme M 7-mercaptoheptanoylthreonine-phosphate heterodisulfide + Dihydromethanophenazine <=> Coenzyme B + Coenzyme M + Methanophenazine (R04540, EC 1.8.98.1). Catalysed by heterodisulfide reductase subunit D: JCR23_11460.
  Acetate <=> Acetyl-CoA. ATP + Acetate + CoA <=> AMP + Diphosphate + Acetyl-CoA (R00235, EC 6.2.1.1). Catalysed by acetyl-CoA synthetase: acs (JCR23_18385).
  10-Formyltetrahydrofolate <=> 5,10-Methenyltetrahydrofolate. 5,10-Methenyltetrahydrofolate + H2O <=> 10-Formyltetrahydrofolate + H+ (R01655, EC 3.5.4.9). Catalysed by methylenetetrahydrofolate dehydrogenase (NADP+) / methenyltetrahydrofolate cyclohydrolase: JCR23_11420.
  5,10-Methenyltetrahydrofolate <=> 5,10-Methylenetetrahydrofolate. 5,10-Methylenetetrahydrofolate + NADP+ <=> 5,10-Methenyltetrahydrofolate + NADPH (R01220, EC 1.5.1.5). Catalysed by methylenetetrahydrofolate dehydrogenase (NADP+) / methenyltetrahydrofolate cyclohydrolase: JCR23_11420.
  5,10-Methylenetetrahydrofolate <=> 5-Methyltetrahydrofolate. 5-Methyltetrahydrofolate + NAD+ <=> 5,10-Methylenetetrahydrofolate + NADH + H+ (R07168, EC 1.5.1.54). Catalysed by methylenetetrahydrofolate reductase (NADH): metF (JCR23_12765).
  (2R)-3-Sulfolactate <=> 3-Sulfopyruvate. (2R)-3-Sulfolactate + NAD+ <=> 3-Sulfopyruvate + NADH + H+ (R07136, EC 1.1.1.37). Catalysed by malate dehydrogenase: JCR23_15615.
  L-Aspartate <=> 4-Phospho-L-aspartate. ATP + L-Aspartate <=> ADP + 4-Phospho-L-aspartate (R00480, EC 2.7.2.4). Catalysed by aspartate kinase: JCR23_05905, JCR23_06520; bifunctional aspartokinase / homoserine dehydrogenase 1: thrA (JCR23_00315), thrA (JCR23_12735).
  4-Phospho-L-aspartate <=> L-Aspartate 4-semialdehyde. L-Aspartate 4-semialdehyde + Orthophosphate + NADP+ <=> 4-Phospho-L-aspartate + NADPH + H+ (R02291, EC 1.2.1.11). Catalysed by aspartate-semialdehyde dehydrogenase: JCR23_11860.
  5-Carboxymethyl-2-hydroxymuconate <=> 5-Carboxy-2-oxohept-3-enedioate (R04379, EC 5.3.3.10). Catalysed by 5-carboxymethyl-2-hydroxymuconate isomerase: JCR23_07670.
  D-Fructose 6-phosphate <=> D-Fructose 1,6-bisphosphate. ATP + D-Fructose 6-phosphate <=> ADP + D-Fructose 1,6-bisphosphate (R00756, EC 2.7.1.11). Catalysed by 6-phosphofructokinase 1: pfkA (JCR23_15220).
  Oxaloacetate <=> Phosphoenolpyruvate. ATP + Oxaloacetate <=> ADP + Phosphoenolpyruvate + CO2 (R00341, EC 4.1.1.49). Catalysed by phosphoenolpyruvate carboxykinase (ATP): pckA (JCR23_12060).
  (S)-Malate <=> Pyruvate + CO2. (S)-Malate + NADP+ <=> Pyruvate + CO2 + NADPH + H+ (R00216, EC 1.1.1.40). Catalysed by malate dehydrogenase (oxaloacetate-decarboxylating)(NADP+): JCR23_13960.
  (S)-Malate <=> Oxaloacetate. (S)-Malate + Quinone <=> Oxaloacetate + Hydroquinone (R00361, EC 1.1.5.4). Catalysed by malate dehydrogenase (quinone): mqo (JCR23_03590).
  Nitric oxide <=> Nitrous oxide. 2 Nitric oxide + 2 Ferrocytochrome c + 2 H+ <=> Nitrous oxide + 2 Ferricytochrome c + H2O (R00294, EC 1.7.2.5). Catalysed by nitric oxide reductase subunit B: JCR23_04670.
  Acetaldehyde <=> Acetate. Acetaldehyde + NADP+ + H2O <=> Acetate + NADPH + H+ (R00711, EC 1.2.1.-). Catalysed by aldehyde dehydrogenase: JCR23_06680.
  Fumarate + Acetoacetate <=> 4-Fumarylacetoacetate. Acetoacetate + Fumarate <=> 4-Fumarylacetoacetate + H2O (R01364, EC 3.7.1.2). Catalysed by fumarylacetoacetase: fahA (JCR23_03165).
